Vitamin B2 metabolism in Bacillus cereus FRI 35
Subsystem of AGORA2 Bacillus cereus FRI 35, a genome-scale metabolic model of Bacillus cereus FRI 35, version 2.01. It holds 13 reactions and 19 genes.

1. 3,4-Dihydroxy-2-butanone-4-phosphate synthase, EC 4.1.99.12
   D-ribulose 5-phosphate(2-) -> 3,4-dihydroxy-2-butanone 4-phosphate + Formate + H+  (cytosol)
   Genes: 1217984.3.2953_6.peg

2. riboflavin synthase, EC 2.5.1.9
   4-(1-D-Ribitylamino)-5-aminouracil + 3,4-dihydroxy-2-butanone 4-phosphate -> 6,7-Dimethyl-8-(1-D-ribityl)lumazine + 2 H2O + phosphate  (cytosol)
   Genes: 1217984.3.2952_8.peg

3. riboflavin synthase, EC 2.5.1.9
   2 6,7-Dimethyl-8-(1-D-ribityl)lumazine -> 4-(1-D-Ribitylamino)-5-aminouracil + Riboflavin  (cytosol)
   Genes: 1217984.3.2954_10.peg

4. Riboflavin Kinase, EC 2.7.1.26
   ATP + Riboflavin -> ADP + FMN + H+  (cytosol)
   Genes: 1217984.3."3266_17_19.peg or 1217984.3.4876_17_19".peg

5. FMN Adenylyltransferase, EC 2.7.7.2
   ATP + FMN + H+ -> FAD + Diphosphate  (cytosol)
   Genes: 1217984.3."3266_17_19.peg or 1217984.3.4876_17_19".peg

6. diaminohydroxyphosphoribosylaminopryrimidine deaminase (25drapp), EC 3.5.4.26
   2,5-Diamino-6-(ribosylamino)-4-(3H)-pyrimidinone 5-phosphate + H2O + H+ -> 5-Amino-6-(5-phosphoribosylamino)uracil + Ammonium  (cytosol)
   Genes: 1217984.3.2955_2_5.peg

7. 5-amino-6-(5-phosphoribosylamino)uracil reductase, EC 1.1.1.193
   5-Amino-6-(5-phosphoribosylamino)uracil + H+ + NADPH -> 5-Amino-6-(5-phosphoribitylamino)uracil + NADP+  (cytosol)
   Genes: 1217984.3.2955_2_5.peg

8. pyrimidine phosphatase, EC 3.1.3.-
   5-Amino-6-(5-phosphoribitylamino)uracil + H2O -> 4-(1-D-Ribitylamino)-5-aminouracil + phosphate  (cytosol)
   Genes: 1217984.3.502.peg

9. Ferroxidase, EC 1.16.3.1
   4 Fe2+ + 4 H+ + O2 -> 4 Fe3+ + 2 H2O  (cytosol)
   Genes: BCK_RS25120 or BCK_RS10530

10. GTP cyclohydrolase II, EC 3.5.4.25
   GTP + 3 H2O -> 2,5-Diamino-6-hydroxy-4-(5-phosphoribosylamino)-pyrimidine + Formate + 2 H+ + Diphosphate  (cytosol)
   Genes: 1217984.3.2953_6.peg

11. diaminohydroxyphosphoribosylaminopyrimidine deaminase, EC 3.5.4.26
   2,5-Diamino-6-hydroxy-4-(5-phosphoribosylamino)-pyrimidine + H2O + H+ -> 5-Amino-6-(5-phosphoribosylamino)uracil + Ammonium  (cytosol)
   Genes: BCK_RS15305 and BCK_RS15305

12. GTP diphosphokinase, EC 2.7.6.5
   ATP + GTP -> AMP + Guanosine 3-diphosphate 5-triphosphate + H+  (cytosol)
   Genes: BCK_RS13790 or (WP_000456211.1 or WP_001081482.1 or BCK_RS23290 or BCK_RS14100 or BCK_RS02330 or WP_001262814.1)

13. 5-Nucleotidase (dTMP), EC 3.1.3.35, 3.1.3.5, 3.1.3.89
   H2O + NMN -> phosphate + N-Ribosylnicotinamide  (cytosol)
   Genes: BCK_RS15350 or BCK_RS19955

Genes: 1217984.3.2955_2_5.peg, 1217984.3.2953_6.peg, BCK_RS15305, BCK_RS25120, BCK_RS10530, 1217984.3."3266_17_19.peg, 1217984.3.4876_17_19".peg, BCK_RS13790, WP_000456211.1, WP_001081482.1, BCK_RS23290, BCK_RS14100, BCK_RS02330, WP_001262814.1, BCK_RS15350, BCK_RS19955, 1217984.3.502.peg, 1217984.3.2952_8.peg, 1217984.3.2954_10.peg